Bacteroides caccae ATCC 43185 (hariszaf/metabolic_toy_model): Fatty acid synthesis
Organism: Bacteroides caccae ATCC 43185
117 reactions and 13 genes.

1. 2-methylpropionyl-ACPmalonyl-[acyl-carrier-protein] C-acyltransferase (decarboxylating) (3OAS2M3)
   2-methylpropionyl-ACP,isobutyryl-ACP + H+ + Malonyl-[acyl-carrier protein] => 4-methyl-3-oxo-pentanoyl-ACP + acyl carrier protein + CO2  (cytoplasm)
   Genes: (411901.7.peg.1444 and 411901.7.peg.3146) or (411901.7.peg.1444 and 411901.7.peg.898)

2. 4-methyl-3-oxo-pentanoyl-ACPNADP+ oxidoreductase (3OAR4M5)
   4-methyl-3-oxo-pentanoyl-ACP + H+ + NADPH <=> 4-methyl-3-hydroxy-pentanoyl-ACP + NADP+  (cytoplasm)
   Genes: 411901.7.peg.3114 or 411901.7.peg.3467 or 411901.7.peg.476

3. 4-methyl-3-hydroxy-pentanoyl-ACP hydro-lyase (3HAD4M5)
   4-methyl-3-hydroxy-pentanoyl-ACP => 4-methyl-trans-pent-2-enoyl-ACP + H2O  (cytoplasm)
   Genes: 411901.7.peg.1686

4. 4-methyl-trans-pent-2-enoyl-ACPNAD+ oxidoreductase (A-specific) (EAR4M5x)
   4-methyl-trans-pent-2-enoyl-ACP + H+ + NADH => 4-methyl-pentanoyl-ACP + NAD+  (cytoplasm)
   Genes: 411901.7.peg.1670

5. 4-methyl-pentanoyl-ACPmalonyl-[acyl-carrier-protein] C-acyltransferase (decarboxylating) (3OAS4M5)
   4-methyl-pentanoyl-ACP + H+ + Malonyl-[acyl-carrier protein] => 6-methyl-3-oxo-heptanoyl-ACP + acyl carrier protein + CO2  (cytoplasm)
   Genes: (411901.7.peg.1444 and 411901.7.peg.3146) or (411901.7.peg.1444 and 411901.7.peg.898)

6. 6-methyl-3-oxo-heptanoyl-ACPNADP+ oxidoreductase (3OAR6M7)
   6-methyl-3-oxo-heptanoyl-ACP + H+ + NADPH <=> 6-methyl-3-hydroxy-heptanoyl-ACP + NADP+  (cytoplasm)
   Genes: 411901.7.peg.3114 or 411901.7.peg.3467 or 411901.7.peg.476

7. 6-methyl-3-hydroxy-heptanoyl-ACP hydro-lyase (3HAD6M7)
   6-methyl-3-hydroxy-heptanoyl-ACP => 6-methyl-trans-hept-2-enoyl-ACP + H2O  (cytoplasm)
   Genes: 411901.7.peg.1686

8. 6-methyl-trans-hept-2-enoyl-ACPNAD+ oxidoreductase (A-specific) (EAR6M7x)
   6-methyl-trans-hept-2-enoyl-ACP + H+ + NADH => 6-methyl-heptanoyl-ACP + NAD+  (cytoplasm)
   Genes: 411901.7.peg.1670

9. 6-methyl-heptanoyl-ACPmalonyl-[acyl-carrier-protein] C-acyltransferase (decarboxylating) (3OAS6M7)
   6-methyl-heptanoyl-ACP + H+ + Malonyl-[acyl-carrier protein] => 8-methyl-3-oxo-nonanoyl-ACP + acyl carrier protein + CO2  (cytoplasm)
   Genes: (411901.7.peg.1444 and 411901.7.peg.3146) or (411901.7.peg.1444 and 411901.7.peg.898)

10. 8-methyl-3-oxo-nonanoyl-ACPNADP+ oxidoreductase (3OAR8M9)
   8-methyl-3-oxo-nonanoyl-ACP + H+ + NADPH <=> 8-methyl-3-hydroxy-nonanoyl-ACP + NADP+  (cytoplasm)
   Genes: 411901.7.peg.3114 or 411901.7.peg.3467 or 411901.7.peg.476

11. 8-methyl-3-hydroxy-nonanoyl-ACP hydro-lyase (3HAD8M9)
   8-methyl-3-hydroxy-nonanoyl-ACP => 8-methyl-trans-non-2-enoyl-ACP + H2O  (cytoplasm)
   Genes: 411901.7.peg.1686

12. 8-methyl-trans-non-2-enoyl-ACPNAD+ oxidoreductase (A-specific) (EAR8M9x)
   8-methyl-trans-non-2-enoyl-ACP + H+ + NADH => 8-methyl-nonanoyl-ACP + NAD+  (cytoplasm)
   Genes: 411901.7.peg.1670

13. 8-methyl-nonanoyl-ACPmalonyl-[acyl-carrier-protein] C-acyltransferase (decarboxylating) (3OAS8M9)
   8-methyl-nonanoyl-ACP + H+ + Malonyl-[acyl-carrier protein] => 10-methyl-3-oxo-undecanoyl-ACP + acyl carrier protein + CO2  (cytoplasm)
   Genes: (411901.7.peg.1444 and 411901.7.peg.3146) or (411901.7.peg.1444 and 411901.7.peg.898)

14. 10-methyl-3-oxo-undecanoyl-ACPNADP+ oxidoreductase (3OAR10M11)
   10-methyl-3-oxo-undecanoyl-ACP + H+ + NADPH <=> 10-methyl-3-hydroxy-undecanoyl-ACP + NADP+  (cytoplasm)
   Genes: 411901.7.peg.3114 or 411901.7.peg.3467 or 411901.7.peg.476

15. 10-methyl-3-hydroxy-undecanoyl-ACP hydro-lyase (3HAD10M11)
   10-methyl-3-hydroxy-undecanoyl-ACP => 10-methyl-trans-undec-2-enoyl-ACP + H2O  (cytoplasm)
   Genes: 411901.7.peg.1686

16. 10-methyl-trans-undec-2-enoyl-ACPNAD+ oxidoreductase (A-specific) (EAR10M11x)
   10-methyl-trans-undec-2-enoyl-ACP + H+ + NADH => 10-methyl-undecanoyl-ACP + NAD+  (cytoplasm)
   Genes: 411901.7.peg.1670

17. 10-methyl-undecanoyl-ACPmalonyl-[acyl-carrier-protein] C-acyltransferase (decarboxylating) (3OAS10M11)
   10-methyl-undecanoyl-ACP + H+ + Malonyl-[acyl-carrier protein] => 12-methyl-3-oxo-tridecanoyl-ACP + acyl carrier protein + CO2  (cytoplasm)
   Genes: (411901.7.peg.1444 and 411901.7.peg.3146) or (411901.7.peg.1444 and 411901.7.peg.898)

18. 12-methyl-3-oxo-tridecanoyl-ACPNADP+ oxidoreductase (3OAR12M13)
   12-methyl-3-oxo-tridecanoyl-ACP + H+ + NADPH <=> 12-methyl-3-hydroxy-tridecanoyl-ACP + NADP+  (cytoplasm)
   Genes: 411901.7.peg.3114 or 411901.7.peg.3467 or 411901.7.peg.476

19. 12-methyl-3-hydroxy-tridecanoyl-ACP hydro-lyase (3HAD12M13)
   12-methyl-3-hydroxy-tridecanoyl-ACP => 12-methyl-trans-tridec-2-enoyl-ACP + H2O  (cytoplasm)
   Genes: 411901.7.peg.1686

20. 12-methyl-trans-tridec-2-enoyl-ACPNAD+ oxidoreductase (A-specific) (EAR12M13x)
   12-methyl-trans-tridec-2-enoyl-ACP + H+ + NADH => 12-methyl-tridecanoyl-ACP + NAD+  (cytoplasm)
   Genes: 411901.7.peg.1670

21. 12-methyl-tridecanoyl-ACPmalonyl-[acyl-carrier-protein] C-acyltransferase (decarboxylating) (3OAS12M13)
   12-methyl-tridecanoyl-ACP + H+ + Malonyl-[acyl-carrier protein] => 14-methyl-3-oxo-pentadecanoyl-ACP + acyl carrier protein + CO2  (cytoplasm)
   Genes: (411901.7.peg.1444 and 411901.7.peg.3146) or (411901.7.peg.1444 and 411901.7.peg.898)

22. 14-methyl-3-oxo-pentadecanoyl-ACPNADP+ oxidoreductase (3OAR14M15)
   14-methyl-3-oxo-pentadecanoyl-ACP + H+ + NADPH <=> 14-methyl-3-hydroxy-pentadecanoyl-ACP + NADP+  (cytoplasm)
   Genes: 411901.7.peg.3114 or 411901.7.peg.3467 or 411901.7.peg.476

23. 14-methyl-3-hydroxy-pentadecanoyl-ACP hydro-lyase (3HAD14M15)
   14-methyl-3-hydroxy-pentadecanoyl-ACP => 14-methyl-trans-pentadec-2-enoyl-ACP + H2O  (cytoplasm)
   Genes: 411901.7.peg.1686

24. 14-methyl-trans-pentadec-2-enoyl-ACPNAD+ oxidoreductase (A-specific) (EAR14M15x)
   14-methyl-trans-pentadec-2-enoyl-ACP + H+ + NADH => 14-methyl-pentadecanoyl-ACP + NAD+  (cytoplasm)
   Genes: 411901.7.peg.1670

25. acyl-[acyl-carrier-protein] synthetase  (n-C12:0) (AACPS7), EC 6.2.1.
   acyl carrier protein + ATP + laurate => AMP + Dodecanoyl-ACP (n-C12:0ACP) + Diphosphate  (cytoplasm)

26. 3-oxoacyl-[acyl-carrier-protein] synthase (n-C14:0) (3OAS140), EC 2.3.1.86
   Dodecanoyl-ACP (n-C12:0ACP) + H+ + Malonyl-[acyl-carrier protein] => 3-Oxotetradecanoyl-[acyl-carrier protein] + acyl carrier protein + CO2  (cytoplasm)
   Genes: (411901.7.peg.1444 and 411901.7.peg.3146) or (411901.7.peg.1444 and 411901.7.peg.898)

27. 3-oxoacyl-[acyl-carrier-protein] reductase (n-C14:0) (3OAR140), EC 1.1.1.100, 2.3.1.-, 2.3.1.85
   3-Oxotetradecanoyl-[acyl-carrier protein] + H+ + NADPH <=> (R)-3-Hydroxytetradecanoyl-[acyl-carrier protein] + NADP+  (cytoplasm)
   Genes: 411901.7.peg.3114 or 411901.7.peg.3467 or 411901.7.peg.476

28. 3-hydroxyacyl-[acyl-carrier-protein] dehydratase (n-C14:0) (3HAD140), EC 2.3.1.-, 2.3.1.85, 2.3.1.86
   (R)-3-Hydroxytetradecanoyl-[acyl-carrier protein] => H2O + trans-Tetradec-2-enoyl-[acyl-carrier protein]  (cytoplasm)
   Genes: 411901.7.peg.1686

29. enoyl-[acyl-carrier-protein] reductase (NADH) (n-C14:0) (EAR140x), EC 2.3.1.-
   H+ + NADH + trans-Tetradec-2-enoyl-[acyl-carrier protein] => Myristoyl-ACP (n-C14:0ACP) + NAD+  (cytoplasm)
   Genes: 411901.7.peg.1670

30. 3-oxoacyl-[acyl-carrier-protein] synthase (n-C16:0) (3OAS160), EC 2.3.1.86
   H+ + Malonyl-[acyl-carrier protein] + Myristoyl-ACP (n-C14:0ACP) => 3-Oxohexadecanoyl-[acyl-carrier protein] + acyl carrier protein + CO2  (cytoplasm)
   Genes: (411901.7.peg.1444 and 411901.7.peg.3146) or (411901.7.peg.1444 and 411901.7.peg.898)

31. 3-oxoacyl-[acyl-carrier-protein] reductase (n-C16:0) (3OAR160), EC 1.1.1.100, 2.3.1.-, 2.3.1.85
   3-Oxohexadecanoyl-[acyl-carrier protein] + H+ + NADPH <=> R-3-hydroxypalmitoyl-[acyl-carrier protein] + NADP+  (cytoplasm)
   Genes: 411901.7.peg.3114 or 411901.7.peg.3467 or 411901.7.peg.476

32. 3-hydroxyacyl-[acyl-carrier-protein] dehydratase (n-C16:0) (3HAD160), EC 2.3.1.-, 2.3.1.85, 2.3.1.86
   R-3-hydroxypalmitoyl-[acyl-carrier protein] => H2O + trans-Hexadec-2-enoyl-[acyl-carrier protein]  (cytoplasm)
   Genes: 411901.7.peg.1686

33. enoyl-[acyl-carrier-protein] reductase (NADH) (n-C16:0) (EAR160x), EC 1.3.1.9
   H+ + NADH + trans-Hexadec-2-enoyl-[acyl-carrier protein] => NAD+ + Palmitoyl-ACP (n-C16:0ACP)  (cytoplasm)
   Genes: 411901.7.peg.1670

34. 3-oxoacyl-[acyl-carrier-protein] synthase (n-C18:0) (3OAS180), EC 2.3.1.41
   H+ + Malonyl-[acyl-carrier protein] + Palmitoyl-ACP (n-C16:0ACP) => 3-Oxooctadecanoyl-[acyl-carrier protein] + acyl carrier protein + CO2  (cytoplasm)
   Genes: (411901.7.peg.1444 and 411901.7.peg.3146) or (411901.7.peg.1444 and 411901.7.peg.898)

35. 3-oxoacyl-[acyl-carrier-protein] reductase (n-C18:0) (3OAR180), EC 1.1.1.100
   3-Oxooctadecanoyl-[acyl-carrier protein] + H+ + NADPH <=> (R)-3-Hydroxyoctadecanoyl-[acyl-carrier protein] + NADP+  (cytoplasm)
   Genes: 411901.7.peg.3114 or 411901.7.peg.3467 or 411901.7.peg.476

36. 3-hydroxyacyl-[acyl-carrier-protein] dehydratase (n-C18:0) (3HAD180), EC 2.3.1.-, 4.2.1.-, 4.2.1.61
   (R)-3-Hydroxyoctadecanoyl-[acyl-carrier protein] => H2O + trans-octadec-2-enoyl-[acyl-carrier protein]  (cytoplasm)
   Genes: 411901.7.peg.1686

37. enoyl-[acyl-carrier-protein] reductase (NADH) (n-C18:0) (EAR180x), EC 1.3.1.9
   H+ + NADH + trans-octadec-2-enoyl-[acyl-carrier protein] => NAD+ + Octadecanoyl-ACP (n-C18:0ACP)  (cytoplasm)
   Genes: 411901.7.peg.1670

38. 3-hydroxy-palmetoyl-ACP synthesis (KAS_HP)
   2 H+ + Malonyl-[acyl-carrier protein] + Myristoyl-ACP (n-C14:0ACP) + NADPH => R-3-hydroxypalmitoyl-[acyl-carrier protein] + acyl carrier protein + CO2 + NADP+  (cytoplasm)

39. 3-methylbutanoyl-ACPmalonyl-[acyl-carrier-protein] C-acyltransferase (decarboxylating) (3OAS3M4)
   3-methylbutanoyl-ACP,isovaleryl-ACP + H+ + Malonyl-[acyl-carrier protein] => 5-methyl-3-oxo-hexanoyl-ACP + acyl carrier protein + CO2  (cytoplasm)
   Genes: (411901.7.peg.1444 and 411901.7.peg.3146) or (411901.7.peg.1444 and 411901.7.peg.898)

40. 5-methyl-3-oxo-hexanoyl-ACPNADP+ oxidoreductase (3OAR5M6)
   5-methyl-3-oxo-hexanoyl-ACP + H+ + NADPH <=> 5-methyl-3-hydroxy-hexanoyl-ACP + NADP+  (cytoplasm)
   Genes: 411901.7.peg.3114 or 411901.7.peg.3467 or 411901.7.peg.476

41. 5-methyl-3-hydroxy-hexanoyl-ACP hydro-lyase (3HAD5M6)
   5-methyl-3-hydroxy-hexanoyl-ACP => 5-methyl-trans-hex-2-enoyl-ACP + H2O  (cytoplasm)
   Genes: 411901.7.peg.1686

42. 5-methyl-trans-hex-2-enoyl-ACPNAD+ oxidoreductase (A-specific) (EAR5M6x)
   5-methyl-trans-hex-2-enoyl-ACP + H+ + NADH => 5-methyl-hexanoyl-ACP + NAD+  (cytoplasm)
   Genes: 411901.7.peg.1670

43. 5-methyl-hexanoyl-ACPmalonyl-[acyl-carrier-protein] C-acyltransferase (decarboxylating) (3OAS5M6)
   5-methyl-hexanoyl-ACP + H+ + Malonyl-[acyl-carrier protein] => 7-methyl-3-oxo-octanoyl-ACP + acyl carrier protein + CO2  (cytoplasm)
   Genes: (411901.7.peg.1444 and 411901.7.peg.3146) or (411901.7.peg.1444 and 411901.7.peg.898)

44. 7-methyl-3-oxo-octanoyl-ACPNADP+ oxidoreductase (3OAR7M8)
   7-methyl-3-oxo-octanoyl-ACP + H+ + NADPH <=> 7-methyl-3-hydroxy-octanoyl-ACP + NADP+  (cytoplasm)
   Genes: 411901.7.peg.3114 or 411901.7.peg.3467 or 411901.7.peg.476

45. 7-methyl-3-hydroxy-octanoyl-ACP hydro-lyase (3HAD7M8)
   7-methyl-3-hydroxy-octanoyl-ACP => 7-methyl-trans-oct-2-enoyl-ACP + H2O  (cytoplasm)
   Genes: 411901.7.peg.1686

46. 7-methyl-trans-oct-2-enoyl-ACPNAD+ oxidoreductase (A-specific) (EAR7M8x)
   7-methyl-trans-oct-2-enoyl-ACP + H+ + NADH => 7-methyl-octanoyl-ACP + NAD+  (cytoplasm)
   Genes: 411901.7.peg.1670

47. 7-methyl-octanoyl-ACPmalonyl-[acyl-carrier-protein] C-acyltransferase (decarboxylating) (3OAS7M8)
   7-methyl-octanoyl-ACP + H+ + Malonyl-[acyl-carrier protein] => 9-methyl-3-oxo-decanoyl-ACP + acyl carrier protein + CO2  (cytoplasm)
   Genes: (411901.7.peg.1444 and 411901.7.peg.3146) or (411901.7.peg.1444 and 411901.7.peg.898)

48. 9-methyl-3-oxo-decanoyl-ACPNADP+ oxidoreductase (3OAR9M10)
   9-methyl-3-oxo-decanoyl-ACP + H+ + NADPH <=> 9-methyl-3-hydroxy-decanoyl-ACP + NADP+  (cytoplasm)
   Genes: 411901.7.peg.3114 or 411901.7.peg.3467 or 411901.7.peg.476

49. 9-methyl-3-hydroxy-decanoyl-ACP hydro-lyase (3HAD9M10)
   9-methyl-3-hydroxy-decanoyl-ACP => 9-methyl-trans-dec-2-enoyl-ACP + H2O  (cytoplasm)
   Genes: 411901.7.peg.1686

50. 9-methyl-trans-dec-2-enoyl-ACPNAD+ oxidoreductase (A-specific) (EAR9M10x)
   9-methyl-trans-dec-2-enoyl-ACP + H+ + NADH => 9-methyl-decanoyl-ACP + NAD+  (cytoplasm)
   Genes: 411901.7.peg.1670

51. 9-methyl-decanoyl-ACPmalonyl-[acyl-carrier-protein] C-acyltransferase (decarboxylating) (3OAS9M10)
   9-methyl-decanoyl-ACP + H+ + Malonyl-[acyl-carrier protein] => 11-methyl-3-oxo-dodecanoyl-ACP + acyl carrier protein + CO2  (cytoplasm)
   Genes: (411901.7.peg.1444 and 411901.7.peg.3146) or (411901.7.peg.1444 and 411901.7.peg.898)

52. 11-methyl-3-oxo-dodecanoyl-ACPNADP+ oxidoreductase (3OAR11M12)
   11-methyl-3-oxo-dodecanoyl-ACP + H+ + NADPH <=> 11-methyl-3-hydroxy-dodecanoyl-ACP + NADP+  (cytoplasm)
   Genes: 411901.7.peg.3114 or 411901.7.peg.3467 or 411901.7.peg.476

53. 11-methyl-3-hydroxy-dodecanoyl-ACP hydro-lyase (3HAD11M12)
   11-methyl-3-hydroxy-dodecanoyl-ACP => 11-methyl-trans-dodec-2-enoyl-ACP + H2O  (cytoplasm)
   Genes: 411901.7.peg.1686

54. 11-methyl-trans-dodec-2-enoyl-ACPNAD+ oxidoreductase (A-specific) (EAR11M12x)
   11-methyl-trans-dodec-2-enoyl-ACP + H+ + NADH => 11-methyl-dodecanoyl-ACP + NAD+  (cytoplasm)
   Genes: 411901.7.peg.1670

55. 11-methyl-dodecanoyl-ACPmalonyl-[acyl-carrier-protein] C-acyltransferase (decarboxylating) (3OAS11M12)
   11-methyl-dodecanoyl-ACP + H+ + Malonyl-[acyl-carrier protein] => 13-methyl-3-oxo-tetra-decanoyl-ACP + acyl carrier protein + CO2  (cytoplasm)
   Genes: (411901.7.peg.1444 and 411901.7.peg.3146) or (411901.7.peg.1444 and 411901.7.peg.898)

56. 13-methyl-3-oxo-tetra-decanoyl-ACPNADP+ oxidoreductase (3OAR13M14)
   13-methyl-3-oxo-tetra-decanoyl-ACP + H+ + NADPH <=> 13-methyl-3-hydroxy-tetra-decanoyl-ACP + NADP+  (cytoplasm)
   Genes: 411901.7.peg.3114 or 411901.7.peg.3467 or 411901.7.peg.476

57. 13-methyl-3-hydroxy-tetra-decanoyl-ACP hydro-lyase (3HAD13M14)
   13-methyl-3-hydroxy-tetra-decanoyl-ACP => 13-methyl-trans-tetra-dec-2-enoyl-ACP + H2O  (cytoplasm)
   Genes: 411901.7.peg.1686

58. 13-methyl-trans-tetra-dec-2-enoyl-ACPNAD+ oxidoreductase (A-specific) (EAR13M14x)
   13-methyl-trans-tetra-dec-2-enoyl-ACP + H+ + NADH => 13-methyl-tetra-decanoyl-ACP + NAD+  (cytoplasm)
   Genes: 411901.7.peg.1670

59. 13-methyl-tetra-decanoyl-ACPmalonyl-[acyl-carrier-protein] C-acyltransferase (decarboxylating) (3OAS13M14)
   13-methyl-tetra-decanoyl-ACP + H+ + Malonyl-[acyl-carrier protein] => 15-methyl-3-oxo-hexa-decanoyl-ACP + acyl carrier protein + CO2  (cytoplasm)
   Genes: (411901.7.peg.1444 and 411901.7.peg.3146) or (411901.7.peg.1444 and 411901.7.peg.898)

60. 15-methyl-3-oxo-hexa-decanoyl-ACPNADP+ oxidoreductase (3OAR15M16)
   15-methyl-3-oxo-hexa-decanoyl-ACP + H+ + NADPH <=> 15-methyl-3-hydroxy-hexa-decanoyl-ACP + NADP+  (cytoplasm)
   Genes: 411901.7.peg.3114 or 411901.7.peg.3467 or 411901.7.peg.476

61. 15-methyl-3-hydroxy-hexa-decanoyl-ACP hydro-lyase (3HAD15M16)
   15-methyl-3-hydroxy-hexa-decanoyl-ACP => 15-methyl-trans-hexa-dec-2-enoyl-ACP + H2O  (cytoplasm)
   Genes: 411901.7.peg.1686

62. 15-methyl-trans-hexa-dec-2-enoyl-ACPNAD+ oxidoreductase (A-specific) (EAR15M16x)
   15-methyl-trans-hexa-dec-2-enoyl-ACP + H+ + NADH => 15-methyl-hexa-decanoyl-ACP + NAD+  (cytoplasm)
   Genes: 411901.7.peg.1670

63. 4-methyl-3-oxo-hexanoyl-ACPmalonyl-[acyl-carrier-protein] C-acyltransferase (decarboxylating) (3OAS4M3O6)
   2-methylbutanoyl-ACP,2-methylbutyryl-ACP + H+ + Malonyl-[acyl-carrier protein] => 4-methyl-3-oxo-hexanoyl-ACP + acyl carrier protein + CO2  (cytoplasm)
   Genes: (411901.7.peg.1444 and 411901.7.peg.3146) or (411901.7.peg.1444 and 411901.7.peg.898)

64. 4-methyl-3-oxo-hexanoyl-ACPNADP+ oxidoreductase (3OAR4M6)
   4-methyl-3-oxo-hexanoyl-ACP + H+ + NADPH <=> 4-methyl-3-hydroxy-hexanoyl-ACP + NADP+  (cytoplasm)
   Genes: 411901.7.peg.3114 or 411901.7.peg.3467 or 411901.7.peg.476

65. 4-methyl-3-hydroxy-hexanoyl-ACP hydro-lyase (3HAD4M6)
   4-methyl-3-hydroxy-hexanoyl-ACP => 4-methyl-trans-hex-2-enoyl-ACP + H2O  (cytoplasm)
   Genes: 411901.7.peg.1686

66. 4-methyl-trans-hex-2-enoyl-ACPNAD+ oxidoreductase (A-specific) (EAR4M6x)
   4-methyl-trans-hex-2-enoyl-ACP + H+ + NADH => 4-methyl-hexanoyl-ACP + NAD+  (cytoplasm)
   Genes: 411901.7.peg.1670

67. 4-methyl-hexanoyl-ACPmalonyl-[acyl-carrier-protein] C-acyltransferase (decarboxylating) (3OAS4M6)
   4-methyl-hexanoyl-ACP + H+ + Malonyl-[acyl-carrier protein] => 6-methyl-3-oxo-octanoyl-ACP + acyl carrier protein + CO2  (cytoplasm)
   Genes: (411901.7.peg.1444 and 411901.7.peg.3146) or (411901.7.peg.1444 and 411901.7.peg.898)

68. 6-methyl-3-oxo-octanoyl-ACPNADP+ oxidoreductase (3OAR6M8)
   6-methyl-3-oxo-octanoyl-ACP + H+ + NADPH <=> 6-methyl-3-hydroxy-octanoyl-ACP + NADP+  (cytoplasm)
   Genes: 411901.7.peg.3114 or 411901.7.peg.3467 or 411901.7.peg.476

69. 6-methyl-3-hydroxy-octanoyl-ACP hydro-lyase (3HAD6M8)
   6-methyl-3-hydroxy-octanoyl-ACP => 6-methyl-trans-oct-2-enoyl-ACP + H2O  (cytoplasm)
   Genes: 411901.7.peg.1686

70. 6-methyl-trans-oct-2-enoyl-ACPNAD+ oxidoreductase (A-specific) (EAR6M8x)
   6-methyl-trans-oct-2-enoyl-ACP + H+ + NADH => 6-methyl-octanoyl-ACP + NAD+  (cytoplasm)
   Genes: 411901.7.peg.1670

71. 6-methyl-octanoyl-ACPmalonyl-[acyl-carrier-protein] C-acyltransferase (decarboxylating) (3OAS6M8)
   6-methyl-octanoyl-ACP + H+ + Malonyl-[acyl-carrier protein] => 8-methyl-3-oxo-decanoyl-ACP + acyl carrier protein + CO2  (cytoplasm)
   Genes: (411901.7.peg.1444 and 411901.7.peg.3146) or (411901.7.peg.1444 and 411901.7.peg.898)

72. 8-methyl-3-oxo-decanoyl-ACPNADP+ oxidoreductase (3OAR8M10)
   8-methyl-3-oxo-decanoyl-ACP + H+ + NADPH <=> 8-methyl-3-hydroxy-decanoyl-ACP + NADP+  (cytoplasm)
   Genes: 411901.7.peg.3114 or 411901.7.peg.3467 or 411901.7.peg.476

73. 8-methyl-3-hydroxy-decanoyl-ACP hydro-lyase (3HAD8M10)
   8-methyl-3-hydroxy-decanoyl-ACP => 8-methyl-trans-dec-2-enoyl-ACP + H2O  (cytoplasm)
   Genes: 411901.7.peg.1686

74. 8-methyl-trans-dec-2-enoyl-ACPNAD+ oxidoreductase (A-specific) (EAR8M10x)
   8-methyl-trans-dec-2-enoyl-ACP + H+ + NADH => 8-methyl-decanoyl-ACP + NAD+  (cytoplasm)
   Genes: 411901.7.peg.1670

75. 8-methyl-decanoyl-ACPmalonyl-[acyl-carrier-protein] C-acyltransferase (decarboxylating) (3OAS8M10)
   8-methyl-decanoyl-ACP + H+ + Malonyl-[acyl-carrier protein] => 10-methyl-3-oxo-dodecanoyl-ACP + acyl carrier protein + CO2  (cytoplasm)
   Genes: (411901.7.peg.1444 and 411901.7.peg.3146) or (411901.7.peg.1444 and 411901.7.peg.898)

76. 10-methyl-3-oxo-dodecanoyl-ACPNADP+ oxidoreductase (3OAR10M12)
   10-methyl-3-oxo-dodecanoyl-ACP + H+ + NADPH <=> 10-methyl-3-hydroxy-dodecanoyl-ACP + NADP+  (cytoplasm)
   Genes: 411901.7.peg.3114 or 411901.7.peg.3467 or 411901.7.peg.476

77. 10-methyl-3-hydroxy-dodecanoyl-ACP hydro-lyase (3HAD10M12)
   10-methyl-3-hydroxy-dodecanoyl-ACP => 10-methyl-trans-dodec-2-enoyl-ACP + H2O  (cytoplasm)
   Genes: 411901.7.peg.1686

78. 10-methyl-trans-dodec-2-enoyl-ACPNAD+ oxidoreductase (A-specific) (EAR10M12x)
   10-methyl-trans-dodec-2-enoyl-ACP + H+ + NADH => 10-methyl-dodecanoyl-ACP + NAD+  (cytoplasm)
   Genes: 411901.7.peg.1670

79. 10-methyl-dodecanoyl-ACPmalonyl-[acyl-carrier-protein] C-acyltransferase (decarboxylating) (3OAS10M12)
   10-methyl-dodecanoyl-ACP + H+ + Malonyl-[acyl-carrier protein] => 12-methyl-3-oxo-tetra-decanoyl-ACP + acyl carrier protein + CO2  (cytoplasm)
   Genes: (411901.7.peg.1444 and 411901.7.peg.3146) or (411901.7.peg.1444 and 411901.7.peg.898)

80. 12-methyl-3-oxo-tetra-decanoyl-ACPNADP+ oxidoreductase (3OAR12M14)
   12-methyl-3-oxo-tetra-decanoyl-ACP + H+ + NADPH <=> 12-methyl-3-hydroxy-tetra-decanoyl-ACP + NADP+  (cytoplasm)
   Genes: 411901.7.peg.3114 or 411901.7.peg.3467 or 411901.7.peg.476

81. 12-methyl-3-hydroxy-tetra-decanoyl-ACP hydro-lyase (3HAD12M14)
   12-methyl-3-hydroxy-tetra-decanoyl-ACP => 12-methyl-trans-tetra-dec-2-enoyl-ACP + H2O  (cytoplasm)
   Genes: 411901.7.peg.1686

82. 12-methyl-trans-tetra-dec-2-enoyl-ACPNAD+ oxidoreductase (A-specific) (EAR12M14x)
   12-methyl-trans-tetra-dec-2-enoyl-ACP + H+ + NADH => 12-methyl-tetra-decanoyl-ACP + NAD+  (cytoplasm)
   Genes: 411901.7.peg.1670

83. 12-methyl-tetra-decanoyl-ACPmalonyl-[acyl-carrier-protein] C-acyltransferase (decarboxylating) (3OAS12M14)
   12-methyl-tetra-decanoyl-ACP + H+ + Malonyl-[acyl-carrier protein] => 14-methyl-3-oxo-hexa-decanoyl-ACP + acyl carrier protein + CO2  (cytoplasm)
   Genes: (411901.7.peg.1444 and 411901.7.peg.3146) or (411901.7.peg.1444 and 411901.7.peg.898)

84. 14-methyl-3-oxo-hexa-decanoyl-ACPNADP+ oxidoreductase (3OAR14M16)
   14-methyl-3-oxo-hexa-decanoyl-ACP + H+ + NADPH <=> 14-methyl-3-hydroxy-hexa-decanoyl-ACP + NADP+  (cytoplasm)
   Genes: 411901.7.peg.3114 or 411901.7.peg.3467 or 411901.7.peg.476

85. 14-methyl-3-hydroxy-hexa-decanoyl-ACP hydro-lyase (3HAD14M16)
   14-methyl-3-hydroxy-hexa-decanoyl-ACP => 14-methyl-trans-hexa-dec-2-enoyl-ACP + H2O  (cytoplasm)
   Genes: 411901.7.peg.1686

86. 14-methyl-trans-hexa-dec-2-enoyl-ACPNAD+ oxidoreductase (A-specific) (EAR14M16x)
   14-methyl-trans-hexa-dec-2-enoyl-ACP + H+ + NADH => 14-methyl-hexa-decanoyl-ACP + NAD+  (cytoplasm)
   Genes: 411901.7.peg.1670

87. fatty-acid--CoA ligase (tetradecanoate) (FACOAL140)
   ATP + CoA + tetradecanoate (n-C14:0) <=> AMP + Diphosphate + Tetradecanoyl-CoA (n-C14:0CoA)  (cytoplasm)
   Genes: 411901.7.peg.114 or (411901.7.peg.2851 and 411901.7.peg.3303) or 411901.7.peg.768 or 411901.7.peg.996

88. fatty-acid--CoA ligase (hexadecanoate) (FACOAL160), EC 6.2.1.3
   ATP + CoA + Hexadecanoate (n-C16:0) <=> AMP + Palmitoyl-CoA (n-C16:0CoA) + Diphosphate  (cytoplasm)
   Genes: 411901.7.peg.114 or (411901.7.peg.2851 and 411901.7.peg.3303) or 411901.7.peg.768 or 411901.7.peg.996

89. Fatty-Acid- Coenzyme A Ligase (Hexadecenoate) (FACOAL161)
   ATP + CoA + Hexadecenoate (n-C16:1) <=> AMP + Hexadecenoyl-CoA (n-C16:1CoA) + Diphosphate  (cytoplasm)
   Genes: 411901.7.peg.114 or (411901.7.peg.2851 and 411901.7.peg.3303) or 411901.7.peg.768 or 411901.7.peg.996

90. fatty-acid--CoA ligase (octadecanoate) (FACOAL180), EC 6.2.1.3
   ATP + CoA + octadecanoate (n-C18:0) <=> AMP + Diphosphate + Stearoyl-CoA (n-C18:0CoA)  (cytoplasm)
   Genes: 411901.7.peg.114 or (411901.7.peg.2851 and 411901.7.peg.3303) or 411901.7.peg.768 or 411901.7.peg.996

91. fatty-acid--CoA ligase (octadecenoate) (FACOAL181)
   ATP + CoA + octadecenoate (n-C18:1) <=> AMP + Octadecenoyl-CoA (n-C18:1CoA) + Diphosphate  (cytoplasm)
   Genes: 411901.7.peg.114 or (411901.7.peg.2851 and 411901.7.peg.3303) or 411901.7.peg.768 or 411901.7.peg.996

92. fatty-acid--CoA ligase (ANTEISO15) (FACOALAI15)
   ATP + CoA + Fatty acid (Anteiso-C15:0) <=> fa4coa,Anteiso-C15:0 CoA Anteisopentadecanoyl-CoA + AMP + Diphosphate  (cytoplasm)
   Genes: 411901.7.peg.114 or (411901.7.peg.2851 and 411901.7.peg.3303) or 411901.7.peg.768 or 411901.7.peg.996

93. fatty-acid--CoA ligase (ANTEISO17) (FACOALAI17)
   ATP + CoA + Fatty acid (Anteiso-C17:0) <=> fa12coa,Anteiso-C17:0 CoA Anteisoheptadecanoyl-CoA + AMP + Diphosphate  (cytoplasm)
   Genes: 411901.7.peg.114 or (411901.7.peg.2851 and 411901.7.peg.3303) or 411901.7.peg.768 or 411901.7.peg.996

94. fatty-acid--CoA ligase (ISO14) (FACOALI14)
   ATP + CoA + Fatty acid (Iso-C14:0) <=> AMP + fa1coa,Iso-C14:0 CoA Isotetradecanoyl-CoA + Diphosphate  (cytoplasm)
   Genes: 411901.7.peg.114 or (411901.7.peg.2851 and 411901.7.peg.3303) or 411901.7.peg.768 or 411901.7.peg.996

95. fatty-acid--CoA ligase (ISO15) (FACOALI15)
   ATP + CoA + Fatty acid (Iso-C15:0) <=> AMP + fa3coa,Iso-C15:0 CoA Isopentadecanoyl-CoA + Diphosphate  (cytoplasm)
   Genes: 411901.7.peg.114 or (411901.7.peg.2851 and 411901.7.peg.3303) or 411901.7.peg.768 or 411901.7.peg.996

96. fatty-acid--CoA ligase (ISO16) (FACOALI16)
   ATP + CoA + Fatty acid (iso-C16:0) <=> AMP + fa6coa,Iso-C16:0 CoA Isohexadecanoyl-CoA + Diphosphate  (cytoplasm)
   Genes: 411901.7.peg.114 or (411901.7.peg.2851 and 411901.7.peg.3303) or 411901.7.peg.768 or 411901.7.peg.996

97. fatty-acid--CoA ligase (ISO17) (FACOALI17)
   ATP + CoA + Fatty acid (Iso-C17:0) <=> AMP + fa11coa, Iso-C17:0 CoA Isoheptadecanoyl-CoA + Diphosphate  (cytoplasm)
   Genes: 411901.7.peg.114 or (411901.7.peg.2851 and 411901.7.peg.3303) or 411901.7.peg.768 or 411901.7.peg.996

98. beta-ketoacyl-ACP synthase (KAS14), EC 2.3.1.-, 2.3.1.179, 2.3.1.180
   Acetyl-ACP + H+ + Malonyl-[acyl-carrier protein] => acyl carrier protein + Acetoacetyl-ACP + CO2  (cytoplasm)
   Genes: (411901.7.peg.1444 and 411901.7.peg.3146) or (411901.7.peg.1444 and 411901.7.peg.898)

99. 3-oxoacyl-[acyl-carrier-protein] reductase (n-C4:0) (3OAR40), EC 1.1.1.100
   Acetoacetyl-ACP + H+ + NADPH <=> (3R)-3-Hydroxyacyl-[acyl-carrier protein] + NADP+  (cytoplasm)
   Genes: 411901.7.peg.3114 or 411901.7.peg.3467 or 411901.7.peg.476

100. 3-hydroxyacyl-[acyl-carrier-protein] dehydratase (n-C4:0) (3HAD40), EC 4.2.1.58
   (3R)-3-Hydroxyacyl-[acyl-carrier protein] => But-2-enoyl-[acyl-carrier protein] + H2O  (cytoplasm)
   Genes: 411901.7.peg.1686

101. enoyl-[acyl-carrier-protein] reductase (NADH) (n-C4:0) (EAR40x), EC 2.3.1.-
   But-2-enoyl-[acyl-carrier protein] + H+ + NADH => Butyryl-ACP (n-C4:0ACP) + NAD+  (cytoplasm)
   Genes: 411901.7.peg.1670

102. 3-oxoacyl-[acyl-carrier-protein] synthase (n-C6:0) (3OAS60), EC 2.3.1.86
   Butyryl-ACP (n-C4:0ACP) + H+ + Malonyl-[acyl-carrier protein] => 3-Oxohexanoyl-[acyl-carrier protein] + acyl carrier protein + CO2  (cytoplasm)
   Genes: (411901.7.peg.1444 and 411901.7.peg.3146) or (411901.7.peg.1444 and 411901.7.peg.898)

103. 3-oxoacyl-[acyl-carrier-protein] reductase (n-C6:0) (3OAR60), EC 1.1.1.100, 2.3.1.-, 2.3.1.85
   3-Oxohexanoyl-[acyl-carrier protein] + H+ + NADPH <=> (R)-3-Hydroxyhexanoyl-[acyl-carrier protein] + NADP+  (cytoplasm)
   Genes: 411901.7.peg.3114 or 411901.7.peg.3467 or 411901.7.peg.476

104. 3-hydroxyacyl-[acyl-carrier-protein] dehydratase (n-C6:0) (3HAD60), EC 2.3.1.-, 2.3.1.85, 2.3.1.86
   (R)-3-Hydroxyhexanoyl-[acyl-carrier protein] => H2O + trans-Hex-2-enoyl-[acyl-carrier protein]  (cytoplasm)
   Genes: 411901.7.peg.1686

105. enoyl-[acyl-carrier-protein] reductase (NADH) (n-C6:0) (EAR60x), EC 2.3.1.-
   H+ + NADH + trans-Hex-2-enoyl-[acyl-carrier protein] => Hexanoyl-ACP (n-C6:0ACP) + NAD+  (cytoplasm)
   Genes: 411901.7.peg.1670

106. 3-oxoacyl-[acyl-carrier-protein] synthase (n-C8:0) (3OAS80), EC 2.3.1.86
   H+ + Hexanoyl-ACP (n-C6:0ACP) + Malonyl-[acyl-carrier protein] => 3-Oxooctanoyl-[acyl-carrier protein] + acyl carrier protein + CO2  (cytoplasm)
   Genes: (411901.7.peg.1444 and 411901.7.peg.3146) or (411901.7.peg.1444 and 411901.7.peg.898)

107. 3-oxoacyl-[acyl-carrier-protein] reductase (n-C8:0) (3OAR80), EC 1.1.1.100, 2.3.1.-, 2.3.1.85
   3-Oxooctanoyl-[acyl-carrier protein] + H+ + NADPH <=> (R)-3-Hydroxyoctanoyl-[acyl-carrier protein] + NADP+  (cytoplasm)
   Genes: 411901.7.peg.3114 or 411901.7.peg.3467 or 411901.7.peg.476

108. 3-hydroxyacyl-[acyl-carrier-protein] dehydratase (n-C8:0) (3HAD80), EC 2.3.1.-, 2.3.1.85, 2.3.1.86
   (R)-3-Hydroxyoctanoyl-[acyl-carrier protein] => H2O + trans-Oct-2-enoyl-[acyl-carrier protein]  (cytoplasm)
   Genes: 411901.7.peg.1686

109. enoyl-[acyl-carrier-protein] reductase (NADH) (n-C8:0) (EAR80x), EC 2.3.1.-
   H+ + NADH + trans-Oct-2-enoyl-[acyl-carrier protein] => NAD+ + Octanoyl-ACP (n-C8:0ACP)  (cytoplasm)
   Genes: 411901.7.peg.1670

110. 3-oxoacyl-[acyl-carrier-protein] synthase (n-C10:0) (3OAS100), EC 2.3.1.86
   H+ + Malonyl-[acyl-carrier protein] + Octanoyl-ACP (n-C8:0ACP) => 3-Oxodecanoyl-[acyl-carrier protein] + acyl carrier protein + CO2  (cytoplasm)
   Genes: (411901.7.peg.1444 and 411901.7.peg.3146) or (411901.7.peg.1444 and 411901.7.peg.898)

111. 3-oxoacyl-[acyl-carrier-protein] reductase (n-C10:0) (3OAR100), EC 1.1.1.100, 2.3.1.-, 2.3.1.85
   3-Oxodecanoyl-[acyl-carrier protein] + H+ + NADPH <=> (R)-3-Hydroxydecanoyl-[acyl-carrier protein] + NADP+  (cytoplasm)
   Genes: 411901.7.peg.3114 or 411901.7.peg.3467 or 411901.7.peg.476

112. 3-hydroxyacyl-[acyl-carrier-protein] dehydratase (n-C10:0) (3HAD100), EC 2.3.1.-, 2.3.1.85, 2.3.1.86
   (R)-3-Hydroxydecanoyl-[acyl-carrier protein] => H2O + trans-Dec-2-enoyl-[acyl-carrier protein]  (cytoplasm)
   Genes: 411901.7.peg.1686

113. enoyl-[acyl-carrier-protein] reductase (NADH) (n-C10:0) (EAR100x), EC 2.3.1.-
   H+ + NADH + trans-Dec-2-enoyl-[acyl-carrier protein] => Decanoyl-ACP (n-C10:0ACP) + NAD+  (cytoplasm)
   Genes: 411901.7.peg.1670

114. 3-oxoacyl-[acyl-carrier-protein] synthase (n-C12:0) (3OAS120), EC 2.3.1.86
   Decanoyl-ACP (n-C10:0ACP) + H+ + Malonyl-[acyl-carrier protein] => 3-Oxododecanoyl-[acyl-carrier protein] + acyl carrier protein + CO2  (cytoplasm)
   Genes: (411901.7.peg.1444 and 411901.7.peg.3146) or (411901.7.peg.1444 and 411901.7.peg.898)

115. 3-oxoacyl-[acyl-carrier-protein] reductase (n-C12:0) (3OAR120), EC 1.1.1.100, 2.3.1.-, 2.3.1.85
   3-Oxododecanoyl-[acyl-carrier protein] + H+ + NADPH <=> (R)-3-Hydroxydodecanoyl-[acyl-carrier protein] + NADP+  (cytoplasm)
   Genes: 411901.7.peg.3114 or 411901.7.peg.3467 or 411901.7.peg.476

116. 3-hydroxyacyl-[acyl-carrier-protein] dehydratase (n-C12:0) (3HAD120), EC 2.3.1.-, 2.3.1.85, 2.3.1.86
   (R)-3-Hydroxydodecanoyl-[acyl-carrier protein] => H2O + trans-Dodec-2-enoyl-[acyl-carrier protein]  (cytoplasm)
   Genes: 411901.7.peg.1686

117. enoyl-[acyl-carrier-protein] reductase (NADH) (n-C12:0) (EAR120x), EC 2.3.1.-
   H+ + NADH + trans-Dodec-2-enoyl-[acyl-carrier protein] => Dodecanoyl-ACP (n-C12:0ACP) + NAD+  (cytoplasm)
   Genes: 411901.7.peg.1670

Genes: 411901.7.peg.1686, 411901.7.peg.3114, 411901.7.peg.3467, 411901.7.peg.476, 411901.7.peg.1444, 411901.7.peg.3146, 411901.7.peg.898, 411901.7.peg.1670, 411901.7.peg.114, 411901.7.peg.2851, 411901.7.peg.3303, 411901.7.peg.768, 411901.7.peg.996